pyridoxal 5'-phosphate salvage I in an organism or community that the file does not name
Subsystem of bin_176 (David-Lee86/min-com-choc), a genome-scale metabolic model of an organism or community that the file does not name. It holds 6 reactions and 1 gene.

- ATP + pyridoxine → H+ + ADP + pyridoxine 5'-phosphate in the cytosol. ATP:pyridoxal 5'-phosphotransferase, encoded by bin_176_contig6_41588_41881_-.
- dioxygen + pyridoxine 5'-phosphate → hydrogen peroxide + pyridoxal 5'-phosphate in the cytosol. Pyridoxine 5-phosphate:oxygen oxidoreductase (deaminating), no gene assigned.
- ATP + pyridoxamine → H+ + ADP + pyridoxamine 5'-phosphate in the cytosol. ATP:pyridoxal 5'-phosphotransferase, encoded by bin_176_contig6_41588_41881_-.
- dioxygen + H2O + pyridoxamine 5'-phosphate → ammonium + hydrogen peroxide + pyridoxal 5'-phosphate in the cytosol. Pyridoxamine-5'-phosphate:oxygen oxidoreductase (deaminating), no gene assigned.
- NADP+ + pyridoxine ⇌ H+ + NADPH + pyridoxal in the cytosol. Pyridoxine:NADP+ 4-oxidoreductase, no gene assigned.
- pyridoxal + ATP → pyridoxal 5'-phosphate + H+ + ADP in the cytosol. ATP:pyridoxal 5'-phosphotransferase, encoded by bin_176_contig6_41588_41881_-.